AGORA2 Shigella flexneri 2850 71: Valine, leucine, and isoleucine metabolism
Organism: Shigella flexneri 2850 71
29 reactions and 29 genes.

- 2 isobutyryl-CoA(4-) + O2 → 2 2-Methylprop-2-enoyl-CoA + 2 H2O in the cytosol. acyl-CoA dehydrogenase (Isobutiryl-CoA) (EC 1.3.8.1), encoded by BE84_RS01600. MetaNetX MNXR428.
- (R)-2,3-Dihydroxy-3-methylbutanoate → 3-methyl-2-oxobutanoate + H2O in the cytosol. dihydroxy-acid dehydratase (2,3-dihydroxy-3-methylbutanoate) (EC 4.2.1.9), encoded by 766158.3.4236.peg. MetaNetX MNXR68691.
- 3-Carboxy-3-hydroxy-4-methylpentanoate + CoA + H+ ⇌ 3-methyl-2-oxobutanoate + Acetyl-CoA + H2O in the cytosol. 3-methyl-2-oxobutanoate synthase (EC 2.3.3.13, 4.1.3.12), encoded by 766158.3.146.peg. MetaNetX MNXR3135.
- 2-Oxoglutarate + L-valine ⇌ 3-methyl-2-oxobutanoate + L-glutamate in the cytosol. Valine Transaminase (EC 2.6.1.42, 2.6.1.6), encoded by 766158.3.4237_18.peg. KEGG R01214; MetaNetX MNXR96230.
- Pyruvate + L-valine ⇌ 3-methyl-2-oxobutanoate + L-alanine in the cytosol. Valine-pyruvate aminotransferase, reversible (EC 2.6.1.66), encoded by 766158.3.4489.peg. MetaNetX MNXR5342.
- 2-Oxoglutarate + L-isoleucine ⇌ 3-methyl-2-oxopentanoate + L-glutamate in the cytosol. Isoleucine Transaminase (EC 2.6.1.42), encoded by 766158.3.4237_18.peg. Rhea 24804; KEGG R02199; MetaNetX MNXR96228.
- 3-methyl-2-oxopentanoate + CoA + NAD+ → 2-methylbutanoyl-CoA(4-) + CO2 + NADH in the cytosol. 2-oxoisovalerate dehydrogenase (acylating; 3-methyl-2-oxopentanoate) (EC 1.2.1.25), no gene assigned. MetaNetX MNXR79602.
- 2 2-methylbutanoyl-CoA(4-) + O2 → 2 2-methylcrotonoyl-CoA(4-) + 2 H2O in the cytosol. (S)-2-methylbutanoyl-CoA:oxygen 2,3-oxidoreductase (EC 1.3.8.1), encoded by BE84_RS01600. MetaNetX MNXR79601.
- 2-Oxoglutarate + L-leucine ⇌ 4-methyl-2-oxopentanoate + L-glutamate in the cytosol. Leucine Transaminase (EC 2.6.1.42, 2.6.1.6, 2.6.1.67), encoded by 766158.3.4237_18.peg. Rhea 18324; KEGG R01090; MetaNetX MNXR96229.
- 4-methyl-2-oxopentanoate + CoA + NAD+ ⇌ CO2 + Isovaleryl-CoA + NADH in the cytosol. 2-oxoisovalerate dehydrogenase (acylating; 4-methyl-2-oxopentaoate) (EC 1.2.1.25), no gene assigned. MetaNetX MNXR3955.
- 3-hydroxy-2-methylpropanoate + NAD+ → 2-methyl-3-oxopropanoate + H+ + NADH in the cytosol. 3 hydroxyisobutyrate dehydrogenase (EC 1.1.1.31), encoded by BE84_RS14095 or BE84_RS21185. MetaNetX MNXR2960.
- D-erythro-3-Methylmalate + NAD+ → 2-Oxobutanoate + CO2 + NADH in the cytosol. (2R,3S)-3-methylmalate:NAD+ oxidoreductase, encoded by 766158.3.145.peg.
- 2-Oxobutanoate + Hydroxy ethyl Thiamin diphosphate ⇌ (S)-2-Aceto-2-hydroxybutanoate + Thiamine diphosphate in the cytosol. (S)-2-Aceto-2-hydroxybutanoate pyruvate-lyase (carboxylating) (EC 2.2.1.6), encoded by 766158.3.149_6.peg or 766158.3.150_7.peg or 766158.3.4238_7.peg or 766158.3.4239_6.peg or 766158.3.4341_6.peg or 766158.3.4342_7.peg. MetaNetX MNXR79679.
- (S)-2-Aceto-2-hydroxybutanoate ⇌ (R)-3-Hydroxy-3-methyl-2-oxopentanoate in the cytosol. (S)-2-Aceto-2-hydroxybutanoate isomerase (EC 1.1.1.86, 5.4.99.3), encoded by BE84_RS21570. MetaNetX MNXR76597.
- (R)-2,3-Dihydroxy-3-methylpentanoate + NADP+ ⇌ (R)-3-Hydroxy-3-methyl-2-oxopentanoate + H+ + NADPH in the cytosol. (R)-2,3-Dihydroxy-3-methylpentanoate:NADP+ oxidoreductase (EC 1.1.1.86), encoded by BE84_RS21570. MetaNetX MNXR83171.
- (S)-2-Aceto-2-hydroxybutanoate + H+ + NADPH ⇌ (R)-2,3-Dihydroxy-3-methylpentanoate + NADP+ in the cytosol. ketol-acid reductoisomerase (2-Acetolactate) (EC 1.1.1.86), encoded by 766158.3.4233.peg.
- (R)-2,3-Dihydroxy-3-methylpentanoate → 3-methyl-2-oxopentanoate + H2O in the cytosol. Dihydroxy-acid dehydratase (2,3-dihydroxy-3-methylpentanoate) (EC 4.2.1.9), encoded by 766158.3.4236.peg. MetaNetX MNXR79704.
- H+ + Pyruvate + Thiamine diphosphate → CO2 + Hydroxy ethyl Thiamin diphosphate in the cytosol. pyruvatethiamin diphosphate acetaldehydetransferase (EC 2.2.1.6), encoded by ((BE84_RS20045 or BE84_RS00790 or BE84_RS21595 or BE84_RS22195) and (BE84_RS22190 or BE84_RS00785 or BE84_RS21600)) or BE84_RS00975. MetaNetX MNXR73600.
- (S)-2-Acetolactate + Thiamine diphosphate ⇌ Hydroxy ethyl Thiamin diphosphate + Pyruvate in the cytosol. 2-Acetolactate pyruvate-lyase (carboxylating) (EC 2.2.1.6), encoded by 766158.3.149_6.peg or 766158.3.150_7.peg or 766158.3.4238_7.peg or 766158.3.4239_6.peg or 766158.3.4341_6.peg or 766158.3.4342_7.peg. MetaNetX MNXR70454.
- S-Acetyldihydrolipoamide + Thiamine diphosphate → Hydroxy ethyl Thiamin diphosphate + lipoamide in the cytosol. Lipoamide synthase (EC 1.2.4.1), encoded by BE84_RS00975. MetaNetX MNXR79609.
- 3-Carboxy-2-hydroxy-4-methylpentanoate + NAD+ ⇌ 3-Carboxy-4-methyl-2-oxopentanoate + H+ + NADH in the cytosol. 3-isopropylmalate dehydrogenase (EC 1.1.1.85), encoded by 766158.3.145.peg. MetaNetX MNXR3132.
- 3-Carboxy-4-methyl-2-oxopentanoate + H+ → 4-methyl-2-oxopentanoate + CO2 in the cytosol. 2-Oxo-4-methyl-3-carboxypentanoate decarboxylation (EC 1.1.1.85), no gene assigned. MetaNetX MNXR3962.
- 3-Carboxy-2-hydroxy-4-methylpentanoate ⇌ 2-Isopropylmaleate + H2O in the cytosol. 3-isopropylmalate dehydratase (EC 4.2.1.33), encoded by 766158.3.143_16.peg or 766158.3.144_15.peg. MetaNetX MNXR3134.
- 2-Isopropylmaleate + H2O ⇌ 3-Carboxy-3-hydroxy-4-methylpentanoate in the cytosol. 2-isopropylmalate hydratase (EC 4.2.1.33), encoded by 766158.3.143_16.peg or 766158.3.144_15.peg. MetaNetX MNXR3133.
- (R)-2,3-Dihydroxy-3-methylbutanoate + NADP+ ⇌ (S)-2-Acetolactate + H+ + NADPH in the cytosol. ketol-acid reductoisomerase (2,3-dihydroxy-3-methylbutanoate) (EC 1.1.1.86), encoded by 766158.3.4233.peg. MetaNetX MNXR69294.
- (S)-2-Acetolactate ⇌ 2-Oxo-3-hydroxyisovalerate in the cytosol. (S)-2-Acetolactate isomerase (EC 5.4.99.3, 1.1.1.86), encoded by 766158.3.4233.peg. MetaNetX MNXR74397.
- (R)-2,3-Dihydroxy-3-methylbutanoate + NADP+ ⇌ 2-Oxo-3-hydroxyisovalerate + H+ + NADPH in the cytosol. ketol-acid reductoisomerase (2,3-dihydroxy-3-methylbutanoate) (EC 1.1.1.86), encoded by 766158.3.4233.peg. MetaNetX MNXR74267.
- 2-methylacetoacetyl-CoA(4-) + CoA → Acetyl-CoA + Propanoyl-CoA in the cytosol. 2-Methylacetyl-CoA thiolase (EC 2.3.1.16), encoded by BE84_RS21190 or BE84_RS14100. MetaNetX MNXR342.
- H+ + (S)-methylmalonyl-CoA(5-) → CO2 + Propanoyl-CoA in the cytosol. Methylmalonyl Coenzyme A Decarboxylase (EC 4.1.1.9), encoded by BE84_RS17185. MetaNetX MNXR74464.

Genes: BE84_RS21570, 766158.3.146.peg, 766158.3.149_6.peg, 766158.3.150_7.peg, 766158.3.4238_7.peg, 766158.3.4239_6.peg, 766158.3.4341_6.peg, 766158.3.4342_7.peg, BE84_RS20045, BE84_RS00790, BE84_RS21595, BE84_RS22195, BE84_RS22190, BE84_RS00785, BE84_RS21600, BE84_RS00975, BE84_RS01600, 766158.3.4233.peg, 766158.3.4236.peg, BE84_RS14095, BE84_RS21185, 766158.3.4237_18.peg, 766158.3.145.peg, 766158.3.143_16.peg, 766158.3.144_15.peg, BE84_RS21190, BE84_RS14100, BE84_RS17185, 766158.3.4489.peg